One subsystem of KBase model GCF_000014725.1, a genome-scale metabolic model of Syntrophomonas wolfei subsp. wolfei str. Goettingen G311: 6 reactions and 3 genes.
The model file names no subsystems; reactions are grouped by the subsystem or pathway that their identifiers have in BiGG, VMH, KEGG or MetaCyc, so a group may be only a fragment of its pathway.

1. Isocitrate:NADP+ oxidoreductase (decarboxylating), EC 1.1.1.42
   NADP + Isocitrate <-> NADPH + H+ + Oxalosuccinate  (cytosol)
   Genes: SWOL_RS01930

2. oxalosuccinate carboxy-lyase (2-oxoglutarate-forming), EC 1.1.1.42, 4.1.1.-
   H+ + Oxalosuccinate -> CO2 + 2-Oxoglutarate  (cytosol)
   Genes: SWOL_RS01930

3. isocitrate hydro-lyase (cis-aconitate-forming), EC 4.2.1.3
   Isocitrate <-> H2O + cis-Aconitate  (cytosol)
   Genes: SWOL_RS01920 or SWOL_RS01925

4. citrate hydro-lyase (cis-aconitate-forming), EC 4.2.1.3, 4.2.1.4
   Citrate <-> H2O + cis-Aconitate  (cytosol)
   Genes: SWOL_RS01920 or SWOL_RS01925

5. Pyruvate:carbon-dioxide ligase (ADP-forming), EC 6.4.1.1
   ATP + Pyruvate + H2CO3 -> ADP + Phosphate + Oxaloacetate + H+  (cytosol)

6. Succinate:CoA ligase (GDP-forming), EC 6.2.1.4
   CoA + Succinate + GTP -> Phosphate + GDP + Succinyl-CoA  (cytosol)

Subsystem: Citrate cycle (TCA cycle)